Reactions with no subsystem in an organism or community that the file does not name
Subsystem of Saccharomyces (27410/group-assignment-2021-Group-69420-lycopene-production-in-S.cerevisiae), a genome-scale metabolic model of an organism or community that the file does not name. It holds 11 reactions and 4 genes.

- 2 S-Adenosyl-L-methionine + Coproporphyrinogen III + 2 NADPH + 2 Ferredoxin (oxidized form 4:2) => 2 CO2 + 2 5'-Deoxyadenosine + 2 H+ + 2 L-Methionine + 2 NADP+ + Protoporphyrinogen IX + 2 Ferredoxin (reduced form 4:2) in the cytosol. Oxygen Independent coproporphyrinogen-III oxidase, encoded by NP_015239.1.
- 0.000215957 10-Formyltetrahydrofolate + 0.497466 L-Alanine + 0.000215957 S-Adenosyl-L-methionine + 0.286451 L-Arginine + 0.233442 L-Asparagine + 0.233442 L-Aspartate + 52.4155 ATP + 0.00504062 Calcium + 0.00504062 Chloride + 0.000557809 CoA + 9.68419e-05 Co2+ + 0.129292 CTP + 0.000686609 Cu2+ + 0.0886878 L-Cysteine + 0.0253397 DATP + 0.0261638 DCTP + 0.0261638 DGTP + 0.0253397 DTTP + 0.000215957 FAD + 0.00650293 Fe2+ + 0.00756142 Fe3+ + 0.254849 L-Glutamine + 0.254849 L-Glutamate + 0.59329 Glycine + 0.208303 GTP + 47.0666 H2O + 0.0917461 L-Histidine + 0.281354 L-Isoleucine + 0.189029 Potassium + 0.436303 L-Leucine + 0.332324 L-Lysine + 0.148832 L-Methionine + 0.00840103 Magnesium + 0.000215957 5,10-Methylenetetrahydrofolate + 0.000669178 Mn2+ + 9.68419e-05 Menaquinol 8 + 0.00177318 NAD+ + 0.000432883 NADP+ + 0.179414 L-Phenylalanine + 0.214074 L-Proline + 0.000215957 Pyridoxal 5'-phosphate + 0.000215957 Riboflavin + 0.208977 L-Serine + 0.004201 Sulfate + 0.000215957 5,6,7,8-Tetrahydrofolate + 0.000215957 Thiamine diphosphate + 0.245675 L-Threonine + 0.0550478 L-Tryptophan + 0.133541 L-Tyrosine + 0.0968419 Undecaprenyl-diphospho-N-acetylmuramoyl-(N-acetylglucosamine)-L-ala-D-glu-meso-2,6-diaminopimeloyl-D-ala-D-ala + 0.139553 UTP + 0.409798 L-Valine + 0.000330231 Zinc => 52.2462 ADP + 52.2462 H+ + 52.242 Phosphate + 0.749462 Diphosphate in the cytosol. Biomass reaction, no gene assigned.
- Reduced FMN + NADP+ => FMN + H+ + NADPH in the cytosol. NAD(P)H-flavin oxidoreductase (EC 1.5.1.39), no gene assigned.
- Acetoacetyl-CoA + Acetyl-CoA + H2O => CoA + H+ + Hydroxymethylglutaryl CoA C27H39N7O20P3S in the cytosol. Hydroxymethylglutaryl CoA synthase (ir) (EC 2.3.3.10), no gene assigned.
- 2 H+ + 2 NADPH + Hydroxymethylglutaryl CoA C27H39N7O20P3S => CoA + 2 NADP+ + R Mevalonate in the cytosol. Hydroxymethylglutaryl CoA reductase (ir) (EC 1.1.1.34), no gene assigned.
- 3-Phospho-D-glycerate <=> D-Glycerate 2-phosphate in the cytosol. Phosphoglycerate mutase (EC 5.4.2.12), encoded by NP_010336.3 or NP_014926.1.
- (S)-2-Acetolactate + H+ + NADPH => (R)-2,3-Dihydroxy-3-methylbutanoate + NADP+ in the cytosol. Acetohydroxy acid isomeroreductase (EC 1.1.1.86), no gene assigned.
- H2O + L Cystathionine => 2-Oxobutanoate + L-Cysteine + Ammonium in the cytosol. Cystathionine g lyase, encoded by NP_011980.1.
- L-Cysteine + O-Succinyl-L-homoserine => H+ + Succinate + L Cystathionine in the cytosol. O succinylhomoserine lyase  L cysteine, encoded by NP_011980.1.
- H2O + L Cystathionine => L-Homocysteine + Ammonium + Pyruvate in the cytosol. Cystathionine b lyase, encoded by NP_011980.1.
- L-Homocysteine + L-Serine => H2O + L Cystathionine in the cytosol. Cystathionine b synthase, no gene assigned.